methylaspartate cycle in an organism or community that the file does not name
Subsystem of BU (cumbof/muODE), a genome-scale metabolic model of an organism or community that the file does not name. It holds 32 reactions and 11 genes.

1. L-Glutamate:NAD+ oxidoreductase (deaminating), EC 1.4.1.2
   H2O + NAD + L-Glutamate <-> H+ + NADH + 2-Oxoglutarate + NH3  (cytosol)
   Genes: CP102263_1_3659 or CP102263_1_3677

2. (S)-malate:NAD+ oxidoreductase, EC 1.1.1.37
   NAD + L-Malate <-> H+ + NADH + Oxaloacetate  (cytosol)
   Genes: CP102263_1_258

3. acetyl-CoA:oxaloacetate C-acetyltransferase (thioester-hydrolysing), EC 2.3.3.3, 2.3.3.16, 2.3.3.1
   H2O + Acetyl-CoA + Oxaloacetate -> H+ + CoA + Citrate  (cytosol)

4. citrate hydroxymutase, EC 4.2.1.3
   Citrate <-> Isocitrate  (cytosol)
   Genes: CP102263_1_3742

5. Isocitrate:NADP+ oxidoreductase (decarboxylating), EC 1.1.1.42
   NADP + Isocitrate -> CO2 + NADPH + 2-Oxoglutarate  (cytosol)
   Genes: CP102263_1_3741

6. Isocitrate:NADP+ oxidoreductase (decarboxylating), EC 1.1.1.42
   NADP + Isocitrate <-> H+ + NADPH + Oxalosuccinate  (cytosol)
   Genes: CP102263_1_3741

7. oxalosuccinate carboxy-lyase (2-oxoglutarate-forming), EC 1.1.1.42
   H+ + Oxalosuccinate -> CO2 + 2-Oxoglutarate  (cytosol)
   Genes: CP102263_1_3741

8. Isocitrate:NADP+ oxidoreductase, EC 1.1.1.42
   NADP + D-threo-Isocitric acid <-> H+ + NADPH + Oxalosuccinate  (cytosol)
   Genes: CP102263_1_3741

9. Isocitrate:NADP+ oxidoreductase, EC 1.1.1.42
   NADP + D-erythro-Isocitric acid <-> H+ + NADPH + Oxalosuccinate  (cytosol)
   Genes: CP102263_1_3741

10. isocitrate hydro-lyase (cis-aconitate-forming), EC 4.2.1.3
   Isocitrate <-> H2O + cis-Aconitate  (cytosol)
   Genes: CP102263_1_3742

11. citrate hydro-lyase (cis-aconitate-forming), EC 4.2.1.3
   Citrate <-> H2O + cis-Aconitate  (cytosol)
   Genes: CP102263_1_3742

12. isocitrate hydro-lyase (cis-aconitate-forming), EC 4.2.1.3
   D-threo-Isocitric acid <-> H2O + cis-Aconitate  (cytosol)
   Genes: CP102263_1_3742

13. isocitrate hydro-lyase (cis-aconitate-forming), EC 4.2.1.3
   D-erythro-Isocitric acid <-> H2O + cis-Aconitate  (cytosol)
   Genes: CP102263_1_3742

14. citrate hydroxymutase, EC 4.2.1.3
   Citrate <-> D-threo-Isocitric acid  (cytosol)
   Genes: CP102263_1_3742

15. Isocitrate:NADP+ oxidoreductase (decarboxylating), EC 1.1.1.42
   NADP + D-threo-Isocitric acid -> CO2 + NADPH + 2-Oxoglutarate  (cytosol)
   Genes: CP102263_1_3741

16. citrate hydroxymutase, EC 4.2.1.3
   Citrate <-> D-erythro-Isocitric acid  (cytosol)
   Genes: CP102263_1_3742

17. Isocitrate:NADP+ oxidoreductase (decarboxylating), EC 1.1.1.42
   NADP + D-erythro-Isocitric acid -> CO2 + NADPH + 2-Oxoglutarate  (cytosol)
   Genes: CP102263_1_3741

18. (R)-Methylmalonyl-CoA CoA-carbonylmutase, EC 5.4.99.2
   L-methylmalonyl-CoA <-> Succinyl-CoA  (cytosol)
   Genes: CP102263_1_3758

19. Succinate:CoA ligase (ADP-forming), EC 6.2.1.5
   ATP + CoA + Succinate <-> ADP + Phosphate + Succinyl-CoA  (cytosol)

20. (S)-malate hydro-lyase (fumarate-forming), EC 4.2.1.2
   L-Malate <-> H2O + Fumarate  (cytosol)
   Genes: CP102263_1_1437

21. fumarate reductase, EC 1.3.5.1
   Fumarate + Menaquinol 8 -> Succinate + Menaquinone 8  (cytosol)
   Genes: CP102263_1_833 or CP102263_1_940

22. fumarate reductase complex (i.e. FRD, involved in anaerobic respiration, repressed in aerobic respiration), EC 1.3.5.1
   Succinate + Ubiquinone-8 -> Fumarate + Ubiquinol-8  (cytosol)
   Genes: CP102263_1_833 or CP102263_1_940

23. fumarate reductase, EC 1.3.5.1
   Fumarate + 2-Demethylmenaquinol 8 -> Succinate + 2-Demethylmenaquinone 8  (cytosol)
   Genes: CP102263_1_833 or CP102263_1_940

24. Succinic dehydrogenase, EC 1.3.5.1
   Succinate + Ubiquinone-6 -> Fumarate + Ubiquinol-6  (cytosol)
   Genes: CP102263_1_833 or CP102263_1_940

25. fumarate reductase, EC 1.3.5.1
   Fumarate + Menaquinol6 -> Succinate + Menaquinone6  (cytosol)
   Genes: CP102263_1_833 or CP102263_1_940

26. succinate dehydrogenase (menaquinol 7:0 proton), EC 1.3.5.1
   Fumarate [cytosol] + mql7 [extracellular space] <-> Succinate [cytosol] + Menaquinone 7 [extracellular space]
   Genes: CP102263_1_833 or CP102263_1_940

27. succinate dehydrogenase (methylmenaquinol 7: 0proton), EC 1.3.5.1
   Fumarate [cytosol] + methymenaquinol 7 [extracellular space] -> Succinate [cytosol] + methylmenaquinone 7 [extracellular space]
   Genes: CP102263_1_833 or CP102263_1_940

28. Propanoyl-CoA:carbon-dioxide ligase (ADP-forming), EC 6.4.1.3
   ATP + H2CO3 + Propionyl-CoA -> H+ + ADP + Phosphate + D-methylmalonyl-CoA  (cytosol)
   Genes: CP102263_1_2148 or CP102263_1_2678

29. Methylmalonyl-CoA epimerase, EC 5.1.99.1
   L-methylmalonyl-CoA <-> D-methylmalonyl-CoA  (cytosol)

30. Itaconate:CoA ligase (ADP-forming), EC 6.2.1.5
   H+ + ATP + CoA + Itaconate <-> ADP + Phosphate + Itaconyl-CoA  (cytosol)

31. 3-(3,5-Diiodo-4-hydroxyphenyl)lactate:NAD+ oxidoreductase, EC 1.1.1.37
   NAD + 3-(3,5-Diiodo-4-hydroxyphenyl)lactate <-> H+ + NADH + 3,5-Diiodo-4-hydroxyphenylpyruvate  (cytosol)
   Genes: CP102263_1_258

32. butanoyl-CoA:carbon-dioxide ligase (ADP-forming), EC 6.4.1.3
   4 H+ + ATP + H2CO3 + Butyryl-CoA -> ADP + Phosphate + Ethylmalonyl-CoA  (cytosol)
   Genes: CP102263_1_2148 or CP102263_1_2678

Genes: CP102263_1_3659, CP102263_1_3677, CP102263_1_3741, CP102263_1_258, CP102263_1_3758, CP102263_1_1437, CP102263_1_3742, CP102263_1_2148, CP102263_1_2678, CP102263_1_833, CP102263_1_940